Transport, extracellular in an organism or community that the file does not name (part 1 of 4)
Subsystem of Skeletal Muscle ['T3(81385)'] (ACabbia/tissueModels-distance), a genome-scale metabolic model of an organism or community that the file does not name. It holds 628 reactions and 145 genes.
The model file names no subsystems; reactions are grouped by the subsystem or pathway that their identifiers have in BiGG, VMH, KEGG or MetaCyc, so a group may be only a fragment of its pathway.

1. Hydrolysis of glycylsarcosine for uptake (GLYSARCNc)
   Glycylsarcosine + H2O <-> glycine + sarcosine  (cytoplasm)
   Genes: HGNC:2073

2. Y+LAT2 Utilized transport (r1687)
   L-alanine [extracellular space] + glycine [cytoplasm] + sodium(1+) [extracellular space] -> L-alanine [cytoplasm] + glycine [extracellular space] + sodium(1+) [cytoplasm]
   Genes: HGNC:11064

3. L-alanine/L-cysteine Na-dependent exchange (Cys-L in) (CYSALANaEx)
   L-alanine [cytoplasm] + L-cysteine [extracellular space] + sodium(1+) [extracellular space] -> L-alanine [extracellular space] + L-cysteine [cytoplasm] + sodium(1+) [cytoplasm]
   Genes: HGNC:10942 or HGNC:10943

4. L-alanine/L-cysteine Na-dependent exchange (Ala-L in) (ALACYSNaEx)
   L-alanine [extracellular space] + L-cysteine [cytoplasm] + sodium(1+) [extracellular space] -> L-alanine [cytoplasm] + L-cysteine [extracellular space] + sodium(1+) [cytoplasm]
   Genes: HGNC:10942 or HGNC:10943

5. L-alanine/L-serine Na-dependent exchange (Ser-L in) (SERALANaEx)
   L-alanine [cytoplasm] + sodium(1+) [extracellular space] + L-serine [extracellular space] -> L-alanine [extracellular space] + sodium(1+) [cytoplasm] + L-serine [cytoplasm]
   Genes: HGNC:10942 or HGNC:10943

6. L-alanine/L-serine Na-dependent exchange (Ala-L in) (ALASERNaEx)
   L-alanine [extracellular space] + sodium(1+) [extracellular space] + L-serine [cytoplasm] -> L-alanine [cytoplasm] + sodium(1+) [cytoplasm] + L-serine [extracellular space]
   Genes: HGNC:10942 or HGNC:10943

7. L-alanine/L-threonine Na-dependent exchange (Thr-L in) (THRALANaEx)
   L-alanine [cytoplasm] + sodium(1+) [extracellular space] + L-threonine [extracellular space] -> L-alanine [extracellular space] + sodium(1+) [cytoplasm] + L-threonine [cytoplasm]
   Genes: HGNC:10942 or HGNC:10943

8. Alanine-Sodium symporter (ALAt4)
   L-alanine [extracellular space] + sodium(1+) [extracellular space] -> L-alanine [cytoplasm] + sodium(1+) [cytoplasm]
   Genes: HGNC:11047 or HGNC:11057 or HGNC:11060 or HGNC:11061 or HGNC:13447 or HGNC:13448 or (HGNC:13557 and HGNC:27960) or HGNC:14679 or (HGNC:27960 and HGNC:29437)

9. Y+LAT2 Utilized transport (r1672)
   L-alanine [cytoplasm] + glycine [extracellular space] + sodium(1+) [extracellular space] -> L-alanine [extracellular space] + glycine [cytoplasm] + sodium(1+) [cytoplasm]
   Genes: HGNC:11064

10. L-alanine/L-threonine Na-dependent exchange (Ala-L in) (ALATHRNaEx)
   L-alanine [extracellular space] + sodium(1+) [extracellular space] + L-threonine [cytoplasm] -> L-alanine [cytoplasm] + sodium(1+) [cytoplasm] + L-threonine [extracellular space]
   Genes: HGNC:10942 or HGNC:10943

11. Y+LAT2 Utilized transport (r1733)
   L-alanine [cytoplasm] + L-methionine [extracellular space] + sodium(1+) [extracellular space] -> L-alanine [extracellular space] + L-methionine [cytoplasm] + sodium(1+) [cytoplasm]
   Genes: HGNC:11064

12. Y+LAT2 Utilized transport (r1690)
   L-alanine [extracellular space] + L-methionine [cytoplasm] + sodium(1+) [extracellular space] -> L-alanine [cytoplasm] + L-methionine [extracellular space] + sodium(1+) [cytoplasm]
   Genes: HGNC:11064

13. Y+LAT2 Utilized transport (r1748)
   L-alanine [cytoplasm] + sodium(1+) [extracellular space] + L-tryptophan [extracellular space] -> L-alanine [extracellular space] + sodium(1+) [cytoplasm] + L-tryptophan [cytoplasm]
   Genes: HGNC:11064

14. Y+LAT2 Utilized transport (r1691)
   L-alanine [extracellular space] + sodium(1+) [extracellular space] + L-tryptophan [cytoplasm] -> L-alanine [cytoplasm] + sodium(1+) [cytoplasm] + L-tryptophan [extracellular space]
   Genes: HGNC:11064

15. Y+LAT2 Utilized transport (r1763)
   L-alanine [cytoplasm] + sodium(1+) [extracellular space] + L-phenylalanine [extracellular space] -> L-alanine [extracellular space] + sodium(1+) [cytoplasm] + L-phenylalanine [cytoplasm]
   Genes: HGNC:11064

16. Y+LAT2 Utilized transport (r1692)
   L-alanine [extracellular space] + sodium(1+) [extracellular space] + L-phenylalanine [cytoplasm] -> L-alanine [cytoplasm] + sodium(1+) [cytoplasm] + L-phenylalanine [extracellular space]
   Genes: HGNC:11064

17. Y+LAT2 Utilized transport (r1778)
   L-alanine [cytoplasm] + sodium(1+) [extracellular space] + L-tyrosine [extracellular space] -> L-alanine [extracellular space] + sodium(1+) [cytoplasm] + L-tyrosine [cytoplasm]
   Genes: HGNC:11064

18. Y+LAT2 Utilized transport (r1693)
   L-alanine [extracellular space] + sodium(1+) [extracellular space] + L-tyrosine [cytoplasm] -> L-alanine [cytoplasm] + sodium(1+) [cytoplasm] + L-tyrosine [extracellular space]
   Genes: HGNC:11064

19. Y+LAT2 Utilized transport (r1808)
   L-alanine [cytoplasm] + L-leucine [extracellular space] + sodium(1+) [extracellular space] -> L-alanine [extracellular space] + L-leucine [cytoplasm] + sodium(1+) [cytoplasm]
   Genes: HGNC:11064

20. Y+LAT2 Utilized transport (r1695)
   L-alanine [extracellular space] + L-leucine [cytoplasm] + sodium(1+) [extracellular space] -> L-alanine [cytoplasm] + L-leucine [extracellular space] + sodium(1+) [cytoplasm]
   Genes: HGNC:11064

21. Y+LAT2 Utilized transport (r1823)
   L-alanine [cytoplasm] + sodium(1+) [extracellular space] + L-proline [extracellular space] -> L-alanine [extracellular space] + sodium(1+) [cytoplasm] + L-proline [cytoplasm]
   Genes: HGNC:11064

22. Y+LAT2 Utilized transport (r1696)
   L-alanine [extracellular space] + sodium(1+) [extracellular space] + L-proline [cytoplasm] -> L-alanine [cytoplasm] + sodium(1+) [cytoplasm] + L-proline [extracellular space]
   Genes: HGNC:11064

23. Y+LAT2 Utilized transport (r1853)
   L-alanine [cytoplasm] + sodium(1+) [extracellular space] + L-valine [extracellular space] -> L-alanine [extracellular space] + sodium(1+) [cytoplasm] + L-valine [cytoplasm]
   Genes: HGNC:11064

24. Y+LAT2 Utilized transport (r1698)
   L-alanine [extracellular space] + sodium(1+) [extracellular space] + L-valine [cytoplasm] -> L-alanine [cytoplasm] + sodium(1+) [cytoplasm] + L-valine [extracellular space]
   Genes: HGNC:11064

25. Y+LAT2 Utilized transport (r1883)
   L-alanine [cytoplasm] + L-homoserine [extracellular space] + sodium(1+) [extracellular space] -> L-alanine [extracellular space] + L-homoserine [cytoplasm] + sodium(1+) [cytoplasm]
   Genes: HGNC:11064

26. Y+LAT2 Utilized transport (r1700)
   L-alanine [extracellular space] + L-homoserine [cytoplasm] + sodium(1+) [extracellular space] -> L-alanine [cytoplasm] + L-homoserine [extracellular space] + sodium(1+) [cytoplasm]
   Genes: HGNC:11064

27. Y+LAT2 Utilized transport (r1898)
   L-alanine [cytoplasm] + L-isoleucine [extracellular space] + sodium(1+) [extracellular space] -> L-alanine [extracellular space] + L-isoleucine [cytoplasm] + sodium(1+) [cytoplasm]
   Genes: HGNC:11064

28. Y+LAT2 Utilized transport (r1701)
   L-alanine [extracellular space] + L-isoleucine [cytoplasm] + sodium(1+) [extracellular space] -> L-alanine [cytoplasm] + L-isoleucine [extracellular space] + sodium(1+) [cytoplasm]
   Genes: HGNC:11064

29. L-isoleucine transport via diffusion (extracellular to cytosol) (ILEtec)
   L-isoleucine [extracellular space] <-> L-isoleucine [cytoplasm]
   Genes: HGNC:23087 or HGNC:9225

30. Y+LAT2 Utilized transport (r1686)
   glycine [extracellular space] + L-isoleucine [cytoplasm] + sodium(1+) [extracellular space] -> glycine [cytoplasm] + L-isoleucine [extracellular space] + sodium(1+) [cytoplasm]
   Genes: HGNC:11064

31. Y+LAT2 Utilized transport (r1702)
   L-glutamine [extracellular space] + glycine [cytoplasm] + sodium(1+) [extracellular space] -> L-glutamine [cytoplasm] + glycine [extracellular space] + sodium(1+) [cytoplasm]
   Genes: HGNC:11064

32. Y+LAT2 Utilized transport (r1673)
   L-glutamine [cytoplasm] + glycine [extracellular space] + sodium(1+) [extracellular space] -> L-glutamine [extracellular space] + glycine [cytoplasm] + sodium(1+) [cytoplasm]
   Genes: HGNC:11064

33. L-glutamine reversible transport via sodium symport (GLNt4)
   L-glutamine [extracellular space] + sodium(1+) [extracellular space] -> L-glutamine [cytoplasm] + sodium(1+) [cytoplasm]
   Genes: HGNC:11047 or HGNC:13447 or HGNC:13448 or (HGNC:13557 and HGNC:27960) or HGNC:14679 or (HGNC:27960 and HGNC:29437)

34. Y+LAT2 Utilized transport (r1734)
   L-glutamine [cytoplasm] + L-methionine [extracellular space] + sodium(1+) [extracellular space] -> L-glutamine [extracellular space] + L-methionine [cytoplasm] + sodium(1+) [cytoplasm]
   Genes: HGNC:11064

35. Y+LAT2 Utilized transport (r1705)
   L-glutamine [extracellular space] + L-methionine [cytoplasm] + sodium(1+) [extracellular space] -> L-glutamine [cytoplasm] + L-methionine [extracellular space] + sodium(1+) [cytoplasm]
   Genes: HGNC:11064

36. Y+LAT2 Utilized transport (r1749)
   L-glutamine [cytoplasm] + sodium(1+) [extracellular space] + L-tryptophan [extracellular space] -> L-glutamine [extracellular space] + sodium(1+) [cytoplasm] + L-tryptophan [cytoplasm]
   Genes: HGNC:11064

37. Y+LAT2 Utilized transport (r1706)
   L-glutamine [extracellular space] + sodium(1+) [extracellular space] + L-tryptophan [cytoplasm] -> L-glutamine [cytoplasm] + sodium(1+) [cytoplasm] + L-tryptophan [extracellular space]
   Genes: HGNC:11064

38. Y+LAT2 Utilized transport (r1764)
   L-glutamine [cytoplasm] + sodium(1+) [extracellular space] + L-phenylalanine [extracellular space] -> L-glutamine [extracellular space] + sodium(1+) [cytoplasm] + L-phenylalanine [cytoplasm]
   Genes: HGNC:11064

39. Y+LAT2 Utilized transport (r1707)
   L-glutamine [extracellular space] + sodium(1+) [extracellular space] + L-phenylalanine [cytoplasm] -> L-glutamine [cytoplasm] + sodium(1+) [cytoplasm] + L-phenylalanine [extracellular space]
   Genes: HGNC:11064

40. Y+LAT2 Utilized transport (r1779)
   L-glutamine [cytoplasm] + sodium(1+) [extracellular space] + L-tyrosine [extracellular space] -> L-glutamine [extracellular space] + sodium(1+) [cytoplasm] + L-tyrosine [cytoplasm]
   Genes: HGNC:11064

41. Y+LAT2 Utilized transport (r1708)
   L-glutamine [extracellular space] + sodium(1+) [extracellular space] + L-tyrosine [cytoplasm] -> L-glutamine [cytoplasm] + sodium(1+) [cytoplasm] + L-tyrosine [extracellular space]
   Genes: HGNC:11064

42. Y+LAT2 Utilized transport (r1809)
   L-glutamine [cytoplasm] + L-leucine [extracellular space] + sodium(1+) [extracellular space] -> L-glutamine [extracellular space] + L-leucine [cytoplasm] + sodium(1+) [cytoplasm]
   Genes: HGNC:11064

43. Y+LAT2 Utilized transport (r1710)
   L-glutamine [extracellular space] + L-leucine [cytoplasm] + sodium(1+) [extracellular space] -> L-glutamine [cytoplasm] + L-leucine [extracellular space] + sodium(1+) [cytoplasm]
   Genes: HGNC:11064

44. Y+LAT2 Utilized transport (r1824)
   L-glutamine [cytoplasm] + sodium(1+) [extracellular space] + L-proline [extracellular space] -> L-glutamine [extracellular space] + sodium(1+) [cytoplasm] + L-proline [cytoplasm]
   Genes: HGNC:11064

45. Y+LAT2 Utilized transport (r1711)
   L-glutamine [extracellular space] + sodium(1+) [extracellular space] + L-proline [cytoplasm] -> L-glutamine [cytoplasm] + sodium(1+) [cytoplasm] + L-proline [extracellular space]
   Genes: HGNC:11064

46. Y+LAT2 Utilized transport (r1854)
   L-glutamine [cytoplasm] + sodium(1+) [extracellular space] + L-valine [extracellular space] -> L-glutamine [extracellular space] + sodium(1+) [cytoplasm] + L-valine [cytoplasm]
   Genes: HGNC:11064

47. Y+LAT2 Utilized transport (r1713)
   L-glutamine [extracellular space] + sodium(1+) [extracellular space] + L-valine [cytoplasm] -> L-glutamine [cytoplasm] + sodium(1+) [cytoplasm] + L-valine [extracellular space]
   Genes: HGNC:11064

48. Y+LAT2 Utilized transport (r1884)
   L-glutamine [cytoplasm] + L-homoserine [extracellular space] + sodium(1+) [extracellular space] -> L-glutamine [extracellular space] + L-homoserine [cytoplasm] + sodium(1+) [cytoplasm]
   Genes: HGNC:11064

49. Y+LAT2 Utilized transport (r1715)
   L-glutamine [extracellular space] + L-homoserine [cytoplasm] + sodium(1+) [extracellular space] -> L-glutamine [cytoplasm] + L-homoserine [extracellular space] + sodium(1+) [cytoplasm]
   Genes: HGNC:11064

50. Y+LAT2 Utilized transport (r1899)
   L-glutamine [cytoplasm] + L-isoleucine [extracellular space] + sodium(1+) [extracellular space] -> L-glutamine [extracellular space] + L-isoleucine [cytoplasm] + sodium(1+) [cytoplasm]
   Genes: HGNC:11064

51. Y+LAT2 Utilized transport (r1716)
   L-glutamine [extracellular space] + L-isoleucine [cytoplasm] + sodium(1+) [extracellular space] -> L-glutamine [cytoplasm] + L-isoleucine [extracellular space] + sodium(1+) [cytoplasm]
   Genes: HGNC:11064

52. Y+LAT2 Utilized transport (r1897)
   glycine [cytoplasm] + L-isoleucine [extracellular space] + sodium(1+) [extracellular space] -> glycine [extracellular space] + L-isoleucine [cytoplasm] + sodium(1+) [cytoplasm]
   Genes: HGNC:11064

53. glycine transport via sodium symport (GLYt4)
   glycine [extracellular space] + sodium(1+) [extracellular space] -> glycine [cytoplasm] + sodium(1+) [cytoplasm]
   Genes: HGNC:11047 or HGNC:13447 or HGNC:13448 or (HGNC:13557 and HGNC:27960) or HGNC:14679 or (HGNC:27960 and HGNC:29437)

54. Y+LAT2 Utilized transport (r1717)
   glycine [cytoplasm] + sodium(1+) [extracellular space] + L-serine [extracellular space] -> glycine [extracellular space] + sodium(1+) [cytoplasm] + L-serine [cytoplasm]
   Genes: HGNC:11064

55. Y+LAT2 Utilized transport (r1674)
   glycine [extracellular space] + sodium(1+) [extracellular space] + L-serine [cytoplasm] -> glycine [cytoplasm] + sodium(1+) [cytoplasm] + L-serine [extracellular space]
   Genes: HGNC:11064

56. Y+LAT2 Utilized transport (r1732)
   glycine [cytoplasm] + L-methionine [extracellular space] + sodium(1+) [extracellular space] -> glycine [extracellular space] + L-methionine [cytoplasm] + sodium(1+) [cytoplasm]
   Genes: HGNC:11064

57. Y+LAT2 Utilized transport (r1675)
   glycine [extracellular space] + L-methionine [cytoplasm] + sodium(1+) [extracellular space] -> glycine [cytoplasm] + L-methionine [extracellular space] + sodium(1+) [cytoplasm]
   Genes: HGNC:11064

58. Y+LAT2 Utilized transport (r1747)
   glycine [cytoplasm] + sodium(1+) [extracellular space] + L-tryptophan [extracellular space] -> glycine [extracellular space] + sodium(1+) [cytoplasm] + L-tryptophan [cytoplasm]
   Genes: HGNC:11064

59. Y+LAT2 Utilized transport (r1676)
   glycine [extracellular space] + sodium(1+) [extracellular space] + L-tryptophan [cytoplasm] -> glycine [cytoplasm] + sodium(1+) [cytoplasm] + L-tryptophan [extracellular space]
   Genes: HGNC:11064

60. Y+LAT2 Utilized transport (r1762)
   glycine [cytoplasm] + sodium(1+) [extracellular space] + L-phenylalanine [extracellular space] -> glycine [extracellular space] + sodium(1+) [cytoplasm] + L-phenylalanine [cytoplasm]
   Genes: HGNC:11064

61. Y+LAT2 Utilized transport (r1677)
   glycine [extracellular space] + sodium(1+) [extracellular space] + L-phenylalanine [cytoplasm] -> glycine [cytoplasm] + sodium(1+) [cytoplasm] + L-phenylalanine [extracellular space]
   Genes: HGNC:11064

62. Y+LAT2 Utilized transport (r1777)
   glycine [cytoplasm] + sodium(1+) [extracellular space] + L-tyrosine [extracellular space] -> glycine [extracellular space] + sodium(1+) [cytoplasm] + L-tyrosine [cytoplasm]
   Genes: HGNC:11064

63. Y+LAT2 Utilized transport (r1678)
   glycine [extracellular space] + sodium(1+) [extracellular space] + L-tyrosine [cytoplasm] -> glycine [cytoplasm] + sodium(1+) [cytoplasm] + L-tyrosine [extracellular space]
   Genes: HGNC:11064

64. Y+LAT2 Utilized transport (r1792)
   L-cysteine [extracellular space] + glycine [cytoplasm] + sodium(1+) [extracellular space] -> L-cysteine [cytoplasm] + glycine [extracellular space] + sodium(1+) [cytoplasm]
   Genes: HGNC:11064

65. L-serine/L-cysteine Na-dependent exchange (Ser-L in) (SERCYSNaEx)
   L-cysteine [cytoplasm] + sodium(1+) [extracellular space] + L-serine [extracellular space] -> L-cysteine [extracellular space] + sodium(1+) [cytoplasm] + L-serine [cytoplasm]
   Genes: HGNC:10942 or HGNC:10943

66. L-serine/L-cysteine Na-dependent exchange (Cys-L in) (CYSSERNaEx)
   L-cysteine [extracellular space] + sodium(1+) [extracellular space] + L-serine [cytoplasm] -> L-cysteine [cytoplasm] + sodium(1+) [cytoplasm] + L-serine [extracellular space]
   Genes: HGNC:10942 or HGNC:10943

67. L-cysteine/L-threonine Na-dependent exchange (Thr-L in) (THRCYSNaEx)
   L-cysteine [cytoplasm] + sodium(1+) [extracellular space] + L-threonine [extracellular space] -> L-cysteine [extracellular space] + sodium(1+) [cytoplasm] + L-threonine [cytoplasm]
   Genes: HGNC:10942 or HGNC:10943

68. L-cysteine/L-threonine Na-dependent exchange (Cys-L in) (CYSTHRNaEx)
   L-cysteine [extracellular space] + sodium(1+) [extracellular space] + L-threonine [cytoplasm] -> L-cysteine [cytoplasm] + sodium(1+) [cytoplasm] + L-threonine [extracellular space]
   Genes: HGNC:10942 or HGNC:10943

69. Y+LAT2 Utilized transport (r1679)
   L-cysteine [cytoplasm] + glycine [extracellular space] + sodium(1+) [extracellular space] -> L-cysteine [extracellular space] + glycine [cytoplasm] + sodium(1+) [cytoplasm]
   Genes: HGNC:11064

70. Y+LAT2 Utilized transport (r1796)
   L-cysteine [extracellular space] + L-methionine [cytoplasm] + sodium(1+) [extracellular space] -> L-cysteine [cytoplasm] + L-methionine [extracellular space] + sodium(1+) [cytoplasm]
   Genes: HGNC:11064

71. Y+LAT2 Utilized transport (r1739)
   L-cysteine [cytoplasm] + L-methionine [extracellular space] + sodium(1+) [extracellular space] -> L-cysteine [extracellular space] + L-methionine [cytoplasm] + sodium(1+) [cytoplasm]
   Genes: HGNC:11064

72. Y+LAT2 Utilized transport (r1797)
   L-cysteine [extracellular space] + sodium(1+) [extracellular space] + L-tryptophan [cytoplasm] -> L-cysteine [cytoplasm] + sodium(1+) [cytoplasm] + L-tryptophan [extracellular space]
   Genes: HGNC:11064

73. Y+LAT2 Utilized transport (r1754)
   L-cysteine [cytoplasm] + sodium(1+) [extracellular space] + L-tryptophan [extracellular space] -> L-cysteine [extracellular space] + sodium(1+) [cytoplasm] + L-tryptophan [cytoplasm]
   Genes: HGNC:11064

74. Y+LAT2 Utilized transport (r1798)
   L-cysteine [extracellular space] + sodium(1+) [extracellular space] + L-phenylalanine [cytoplasm] -> L-cysteine [cytoplasm] + sodium(1+) [cytoplasm] + L-phenylalanine [extracellular space]
   Genes: HGNC:11064

75. Y+LAT2 Utilized transport (r1769)
   L-cysteine [cytoplasm] + sodium(1+) [extracellular space] + L-phenylalanine [extracellular space] -> L-cysteine [extracellular space] + sodium(1+) [cytoplasm] + L-phenylalanine [cytoplasm]
   Genes: HGNC:11064

76. Y+LAT2 Utilized transport (r1799)
   L-cysteine [extracellular space] + sodium(1+) [extracellular space] + L-tyrosine [cytoplasm] -> L-cysteine [cytoplasm] + sodium(1+) [cytoplasm] + L-tyrosine [extracellular space]
   Genes: HGNC:11064

77. Y+LAT2 Utilized transport (r1784)
   L-cysteine [cytoplasm] + sodium(1+) [extracellular space] + L-tyrosine [extracellular space] -> L-cysteine [extracellular space] + sodium(1+) [cytoplasm] + L-tyrosine [cytoplasm]
   Genes: HGNC:11064

78. Y+LAT2 Utilized transport (r1800)
   L-cysteine [extracellular space] + L-leucine [cytoplasm] + sodium(1+) [extracellular space] -> L-cysteine [cytoplasm] + L-leucine [extracellular space] + sodium(1+) [cytoplasm]
   Genes: HGNC:11064

79. Y+LAT2 Utilized transport (r1815)
   L-cysteine [cytoplasm] + L-leucine [extracellular space] + sodium(1+) [extracellular space] -> L-cysteine [extracellular space] + L-leucine [cytoplasm] + sodium(1+) [cytoplasm]
   Genes: HGNC:11064

80. Y+LAT2 Utilized transport (r1801)
   L-cysteine [extracellular space] + sodium(1+) [extracellular space] + L-proline [cytoplasm] -> L-cysteine [cytoplasm] + sodium(1+) [cytoplasm] + L-proline [extracellular space]
   Genes: HGNC:11064

81. Y+LAT2 Utilized transport (r1830)
   L-cysteine [cytoplasm] + sodium(1+) [extracellular space] + L-proline [extracellular space] -> L-cysteine [extracellular space] + sodium(1+) [cytoplasm] + L-proline [cytoplasm]
   Genes: HGNC:11064

82. Y+LAT2 Utilized transport (r1803)
   L-cysteine [extracellular space] + sodium(1+) [extracellular space] + L-valine [cytoplasm] -> L-cysteine [cytoplasm] + sodium(1+) [cytoplasm] + L-valine [extracellular space]
   Genes: HGNC:11064

83. Y+LAT2 Utilized transport (r1860)
   L-cysteine [cytoplasm] + sodium(1+) [extracellular space] + L-valine [extracellular space] -> L-cysteine [extracellular space] + sodium(1+) [cytoplasm] + L-valine [cytoplasm]
   Genes: HGNC:11064

84. Y+LAT2 Utilized transport (r1805)
   L-cysteine [extracellular space] + L-homoserine [cytoplasm] + sodium(1+) [extracellular space] -> L-cysteine [cytoplasm] + L-homoserine [extracellular space] + sodium(1+) [cytoplasm]
   Genes: HGNC:11064

85. Y+LAT2 Utilized transport (r1890)
   L-cysteine [cytoplasm] + L-homoserine [extracellular space] + sodium(1+) [extracellular space] -> L-cysteine [extracellular space] + L-homoserine [cytoplasm] + sodium(1+) [cytoplasm]
   Genes: HGNC:11064

86. Y+LAT2 Utilized transport (r1806)
   L-cysteine [extracellular space] + L-isoleucine [cytoplasm] + sodium(1+) [extracellular space] -> L-cysteine [cytoplasm] + L-isoleucine [extracellular space] + sodium(1+) [cytoplasm]
   Genes: HGNC:11064

87. Y+LAT2 Utilized transport (r1905)
   L-cysteine [cytoplasm] + L-isoleucine [extracellular space] + sodium(1+) [extracellular space] -> L-cysteine [extracellular space] + L-isoleucine [cytoplasm] + sodium(1+) [cytoplasm]
   Genes: HGNC:11064

88. Y+LAT2 Utilized transport (r1952)
   L-cysteine [extracellular space] + L-lysinium(1+) [cytoplasm] + sodium(1+) [extracellular space] -> L-cysteine [cytoplasm] + L-lysinium(1+) [extracellular space] + sodium(1+) [cytoplasm]
   Genes: HGNC:11064

89. L-lysine transport in via sodium symport (LYSt4)
   L-lysinium(1+) [extracellular space] + sodium(1+) [extracellular space] -> L-lysinium(1+) [cytoplasm] + sodium(1+) [cytoplasm]
   Genes: HGNC:10969 or HGNC:11047

90. Y+LAT2 Utilized transport (r1664)
   L-lysinium(1+) [extracellular space] + ornithine [cytoplasm] <-> L-lysinium(1+) [cytoplasm] + ornithine [extracellular space]
   Genes: HGNC:11064

91. Y+LAT2 Utilized transport (r1665)
   L-histidine [cytoplasm] + L-lysinium(1+) [extracellular space] <-> L-histidine [extracellular space] + L-lysinium(1+) [cytoplasm]
   Genes: HGNC:11064

92. L-histidine transport in via sodium symport (HISt4)
   L-histidine [extracellular space] + sodium(1+) [extracellular space] -> L-histidine [cytoplasm] + sodium(1+) [cytoplasm]
   Genes: HGNC:11047 or HGNC:13448

93. Y+LAT2 Utilized transport (r1668)
   L-argininium(1+) [extracellular space] + L-histidine [cytoplasm] <-> L-argininium(1+) [cytoplasm] + L-histidine [extracellular space]
   Genes: HGNC:11064

94. Y+LAT2 Utilized transport (r1667)
   L-argininium(1+) [extracellular space] + ornithine [cytoplasm] <-> L-argininium(1+) [cytoplasm] + ornithine [extracellular space]
   Genes: HGNC:11064

95. Y+LAT2 Utilized transport (r1669)
   L-argininium(1+) [extracellular space] + L-citrulline [cytoplasm] <-> L-argininium(1+) [cytoplasm] + L-citrulline [extracellular space]
   Genes: HGNC:11064

96. Y+LAT2 Utilized transport (r1913)
   L-argininium(1+) [cytoplasm] + glycine [extracellular space] + sodium(1+) [extracellular space] -> L-argininium(1+) [extracellular space] + glycine [cytoplasm] + sodium(1+) [cytoplasm]
   Genes: HGNC:11064

97. Y+LAT2 Utilized transport (r1807)
   glycine [cytoplasm] + L-leucine [extracellular space] + sodium(1+) [extracellular space] -> glycine [extracellular space] + L-leucine [cytoplasm] + sodium(1+) [cytoplasm]
   Genes: HGNC:11064

98. Y+LAT2 Utilized transport (r1680)
   glycine [extracellular space] + L-leucine [cytoplasm] + sodium(1+) [extracellular space] -> glycine [cytoplasm] + L-leucine [extracellular space] + sodium(1+) [cytoplasm]
   Genes: HGNC:11064

99. Y+LAT2 Utilized transport (r1822)
   glycine [cytoplasm] + sodium(1+) [extracellular space] + L-proline [extracellular space] -> glycine [extracellular space] + sodium(1+) [cytoplasm] + L-proline [cytoplasm]
   Genes: HGNC:11064

100. Y+LAT2 Utilized transport (r1681)
   glycine [extracellular space] + sodium(1+) [extracellular space] + L-proline [cytoplasm] -> glycine [cytoplasm] + sodium(1+) [cytoplasm] + L-proline [extracellular space]
   Genes: HGNC:11064

101. Y+LAT2 Utilized transport (r1837)
   L-asparagine [extracellular space] + glycine [cytoplasm] + sodium(1+) [extracellular space] -> L-asparagine [cytoplasm] + glycine [extracellular space] + sodium(1+) [cytoplasm]
   Genes: HGNC:11064

102. Y+LAT2 Utilized transport (r1682)
   L-asparagine [cytoplasm] + glycine [extracellular space] + sodium(1+) [extracellular space] -> L-asparagine [extracellular space] + glycine [cytoplasm] + sodium(1+) [cytoplasm]
   Genes: HGNC:11064

103. L-asparagine transport in via sodium symport (ASNt4)
   L-asparagine [extracellular space] + sodium(1+) [extracellular space] -> L-asparagine [cytoplasm] + sodium(1+) [cytoplasm]
   Genes: HGNC:11047 or HGNC:13447 or HGNC:13448 or (HGNC:13557 and HGNC:27960) or HGNC:14679 or (HGNC:27960 and HGNC:29437)

104. Y+LAT2 Utilized transport (r1742)
   L-asparagine [cytoplasm] + L-methionine [extracellular space] + sodium(1+) [extracellular space] -> L-asparagine [extracellular space] + L-methionine [cytoplasm] + sodium(1+) [cytoplasm]
   Genes: HGNC:11064

105. Y+LAT2 Utilized transport (r1841)
   L-asparagine [extracellular space] + L-methionine [cytoplasm] + sodium(1+) [extracellular space] -> L-asparagine [cytoplasm] + L-methionine [extracellular space] + sodium(1+) [cytoplasm]
   Genes: HGNC:11064

106. Y+LAT2 Utilized transport (r1757)
   L-asparagine [cytoplasm] + sodium(1+) [extracellular space] + L-tryptophan [extracellular space] -> L-asparagine [extracellular space] + sodium(1+) [cytoplasm] + L-tryptophan [cytoplasm]
   Genes: HGNC:11064

107. Y+LAT2 Utilized transport (r1842)
   L-asparagine [extracellular space] + sodium(1+) [extracellular space] + L-tryptophan [cytoplasm] -> L-asparagine [cytoplasm] + sodium(1+) [cytoplasm] + L-tryptophan [extracellular space]
   Genes: HGNC:11064

108. Y+LAT2 Utilized transport (r1772)
   L-asparagine [cytoplasm] + sodium(1+) [extracellular space] + L-phenylalanine [extracellular space] -> L-asparagine [extracellular space] + sodium(1+) [cytoplasm] + L-phenylalanine [cytoplasm]
   Genes: HGNC:11064

109. Y+LAT2 Utilized transport (r1843)
   L-asparagine [extracellular space] + sodium(1+) [extracellular space] + L-phenylalanine [cytoplasm] -> L-asparagine [cytoplasm] + sodium(1+) [cytoplasm] + L-phenylalanine [extracellular space]
   Genes: HGNC:11064

110. Y+LAT2 Utilized transport (r1787)
   L-asparagine [cytoplasm] + sodium(1+) [extracellular space] + L-tyrosine [extracellular space] -> L-asparagine [extracellular space] + sodium(1+) [cytoplasm] + L-tyrosine [cytoplasm]
   Genes: HGNC:11064

111. Y+LAT2 Utilized transport (r1844)
   L-asparagine [extracellular space] + sodium(1+) [extracellular space] + L-tyrosine [cytoplasm] -> L-asparagine [cytoplasm] + sodium(1+) [cytoplasm] + L-tyrosine [extracellular space]
   Genes: HGNC:11064

112. Y+LAT2 Utilized transport (r1817)
   L-asparagine [cytoplasm] + L-leucine [extracellular space] + sodium(1+) [extracellular space] -> L-asparagine [extracellular space] + L-leucine [cytoplasm] + sodium(1+) [cytoplasm]
   Genes: HGNC:11064

113. Y+LAT2 Utilized transport (r1846)
   L-asparagine [extracellular space] + L-leucine [cytoplasm] + sodium(1+) [extracellular space] -> L-asparagine [cytoplasm] + L-leucine [extracellular space] + sodium(1+) [cytoplasm]
   Genes: HGNC:11064

114. Y+LAT2 Utilized transport (r1832)
   L-asparagine [cytoplasm] + sodium(1+) [extracellular space] + L-proline [extracellular space] -> L-asparagine [extracellular space] + sodium(1+) [cytoplasm] + L-proline [cytoplasm]
   Genes: HGNC:11064

115. Y+LAT2 Utilized transport (r1847)
   L-asparagine [extracellular space] + sodium(1+) [extracellular space] + L-proline [cytoplasm] -> L-asparagine [cytoplasm] + sodium(1+) [cytoplasm] + L-proline [extracellular space]
   Genes: HGNC:11064

116. Y+LAT2 Utilized transport (r1863)
   L-asparagine [cytoplasm] + sodium(1+) [extracellular space] + L-valine [extracellular space] -> L-asparagine [extracellular space] + sodium(1+) [cytoplasm] + L-valine [cytoplasm]
   Genes: HGNC:11064

117. Y+LAT2 Utilized transport (r1848)
   L-asparagine [extracellular space] + sodium(1+) [extracellular space] + L-valine [cytoplasm] -> L-asparagine [cytoplasm] + sodium(1+) [cytoplasm] + L-valine [extracellular space]
   Genes: HGNC:11064

118. Y+LAT2 Utilized transport (r1893)
   L-asparagine [cytoplasm] + L-homoserine [extracellular space] + sodium(1+) [extracellular space] -> L-asparagine [extracellular space] + L-homoserine [cytoplasm] + sodium(1+) [cytoplasm]
   Genes: HGNC:11064

119. Y+LAT2 Utilized transport (r1850)
   L-asparagine [extracellular space] + L-homoserine [cytoplasm] + sodium(1+) [extracellular space] -> L-asparagine [cytoplasm] + L-homoserine [extracellular space] + sodium(1+) [cytoplasm]
   Genes: HGNC:11064

120. Y+LAT2 Utilized transport (r1908)
   L-asparagine [cytoplasm] + L-isoleucine [extracellular space] + sodium(1+) [extracellular space] -> L-asparagine [extracellular space] + L-isoleucine [cytoplasm] + sodium(1+) [cytoplasm]
   Genes: HGNC:11064

121. Y+LAT2 Utilized transport (r1851)
   L-asparagine [extracellular space] + L-isoleucine [cytoplasm] + sodium(1+) [extracellular space] -> L-asparagine [cytoplasm] + L-isoleucine [extracellular space] + sodium(1+) [cytoplasm]
   Genes: HGNC:11064

122. Major Facilitator(MFS) TCDB:2.A.1.44.1 (r2532)
   L-asparagine [extracellular space] <-> L-asparagine [cytoplasm]
   Genes: HGNC:9225

123. Y+LAT2 Utilized transport (r1900)
   L-isoleucine [extracellular space] + sodium(1+) [extracellular space] + L-serine [cytoplasm] -> L-isoleucine [cytoplasm] + sodium(1+) [cytoplasm] + L-serine [extracellular space]
   Genes: HGNC:11064

124. Y+LAT2 Utilized transport (r1731)
   L-isoleucine [cytoplasm] + sodium(1+) [extracellular space] + L-serine [extracellular space] -> L-isoleucine [extracellular space] + sodium(1+) [cytoplasm] + L-serine [cytoplasm]
   Genes: HGNC:11064

125. Y+LAT2 Utilized transport (r1901)
   L-isoleucine [extracellular space] + L-methionine [cytoplasm] + sodium(1+) [extracellular space] -> L-isoleucine [cytoplasm] + L-methionine [extracellular space] + sodium(1+) [cytoplasm]
   Genes: HGNC:11064

126. Y+LAT2 Utilized transport (r1746)
   L-isoleucine [cytoplasm] + L-methionine [extracellular space] + sodium(1+) [extracellular space] -> L-isoleucine [extracellular space] + L-methionine [cytoplasm] + sodium(1+) [cytoplasm]
   Genes: HGNC:11064

127. Y+LAT2 Utilized transport (r1902)
   L-isoleucine [extracellular space] + sodium(1+) [extracellular space] + L-tryptophan [cytoplasm] -> L-isoleucine [cytoplasm] + sodium(1+) [cytoplasm] + L-tryptophan [extracellular space]
   Genes: HGNC:11064

128. Y+LAT2 Utilized transport (r1761)
   L-isoleucine [cytoplasm] + sodium(1+) [extracellular space] + L-tryptophan [extracellular space] -> L-isoleucine [extracellular space] + sodium(1+) [cytoplasm] + L-tryptophan [cytoplasm]
   Genes: HGNC:11064

129. Y+LAT2 Utilized transport (r1903)
   L-isoleucine [extracellular space] + sodium(1+) [extracellular space] + L-phenylalanine [cytoplasm] -> L-isoleucine [cytoplasm] + sodium(1+) [cytoplasm] + L-phenylalanine [extracellular space]
   Genes: HGNC:11064

130. Y+LAT2 Utilized transport (r1776)
   L-isoleucine [cytoplasm] + sodium(1+) [extracellular space] + L-phenylalanine [extracellular space] -> L-isoleucine [extracellular space] + sodium(1+) [cytoplasm] + L-phenylalanine [cytoplasm]
   Genes: HGNC:11064

131. Y+LAT2 Utilized transport (r1904)
   L-isoleucine [extracellular space] + sodium(1+) [extracellular space] + L-tyrosine [cytoplasm] -> L-isoleucine [cytoplasm] + sodium(1+) [cytoplasm] + L-tyrosine [extracellular space]
   Genes: HGNC:11064

132. Y+LAT2 Utilized transport (r1791)
   L-isoleucine [cytoplasm] + sodium(1+) [extracellular space] + L-tyrosine [extracellular space] -> L-isoleucine [extracellular space] + sodium(1+) [cytoplasm] + L-tyrosine [cytoplasm]
   Genes: HGNC:11064

133. Y+LAT2 Utilized transport (r1906)
   L-isoleucine [extracellular space] + L-leucine [cytoplasm] + sodium(1+) [extracellular space] -> L-isoleucine [cytoplasm] + L-leucine [extracellular space] + sodium(1+) [cytoplasm]
   Genes: HGNC:11064

134. Y+LAT2 Utilized transport (r1821)
   L-isoleucine [cytoplasm] + L-leucine [extracellular space] + sodium(1+) [extracellular space] -> L-isoleucine [extracellular space] + L-leucine [cytoplasm] + sodium(1+) [cytoplasm]
   Genes: HGNC:11064

135. Y+LAT2 Utilized transport (r1907)
   L-isoleucine [extracellular space] + sodium(1+) [extracellular space] + L-proline [cytoplasm] -> L-isoleucine [cytoplasm] + sodium(1+) [cytoplasm] + L-proline [extracellular space]
   Genes: HGNC:11064

136. Y+LAT2 Utilized transport (r1836)
   L-isoleucine [cytoplasm] + sodium(1+) [extracellular space] + L-proline [extracellular space] -> L-isoleucine [extracellular space] + sodium(1+) [cytoplasm] + L-proline [cytoplasm]
   Genes: HGNC:11064

137. Y+LAT2 Utilized transport (r1909)
   L-isoleucine [extracellular space] + sodium(1+) [extracellular space] + L-valine [cytoplasm] -> L-isoleucine [cytoplasm] + sodium(1+) [cytoplasm] + L-valine [extracellular space]
   Genes: HGNC:11064

138. Y+LAT2 Utilized transport (r1866)
   L-isoleucine [cytoplasm] + sodium(1+) [extracellular space] + L-valine [extracellular space] -> L-isoleucine [extracellular space] + sodium(1+) [cytoplasm] + L-valine [cytoplasm]
   Genes: HGNC:11064

139. Y+LAT2 Utilized transport (r1910)
   L-isoleucine [extracellular space] + sodium(1+) [extracellular space] + L-threonine [cytoplasm] -> L-isoleucine [cytoplasm] + sodium(1+) [cytoplasm] + L-threonine [extracellular space]
   Genes: HGNC:11064

140. Y+LAT2 Utilized transport (r1881)
   L-isoleucine [cytoplasm] + sodium(1+) [extracellular space] + L-threonine [extracellular space] -> L-isoleucine [extracellular space] + sodium(1+) [cytoplasm] + L-threonine [cytoplasm]
   Genes: HGNC:11064

141. Y+LAT2 Utilized transport (r1911)
   L-homoserine [cytoplasm] + L-isoleucine [extracellular space] + sodium(1+) [extracellular space] -> L-homoserine [extracellular space] + L-isoleucine [cytoplasm] + sodium(1+) [cytoplasm]
   Genes: HGNC:11064

142. L-homoserine via sodium symport (HOMt4)
   L-homoserine [extracellular space] + sodium(1+) [extracellular space] -> L-homoserine [cytoplasm] + sodium(1+) [cytoplasm]
   Genes: HGNC:11057 or HGNC:11060 or HGNC:11061

143. Y+LAT2 Utilized transport (r1685)
   glycine [extracellular space] + L-homoserine [cytoplasm] + sodium(1+) [extracellular space] -> glycine [cytoplasm] + L-homoserine [extracellular space] + sodium(1+) [cytoplasm]
   Genes: HGNC:11064

144. Y+LAT2 Utilized transport (r1852)
   glycine [cytoplasm] + sodium(1+) [extracellular space] + L-valine [extracellular space] -> glycine [extracellular space] + sodium(1+) [cytoplasm] + L-valine [cytoplasm]
   Genes: HGNC:11064